One subsystem of filtered-Reactions.tbl (DriesClose/Validation-PaRMMoSaHN), a genome-scale metabolic model of an organism or community that the file does not name: 17 reactions and 7 genes.

1. Ethanol:NAD+ oxidoreductase, EC 1.1.1.1
   NAD + Ethanol <=> H+ + NADH + Acetaldehyde  (cytosol)
   Genes: KMAKEL_11665

2. Glycerol:NAD+ oxidoreductase, EC 1.1.1.1
   NAD + Glycerol <=> H+ + NADH + D-Glyceraldehyde  (cytosol)
   Genes: KMAKEL_02950 or KMAKEL_11665 or KMAKEL_13125

3. Retinol:NAD+ oxidoreductase, EC 1.1.1.1
   NAD + Retinol <=> H+ + NADH + Retinal  (cytosol)
   Genes: KMAKEL_11665

4. Propane-1,3-diol:NAD+ 1-oxidoreductase, EC 1.1.1.1
   H+ + NADH + Propanal <=> NAD + Optal  (cytosol)
   Genes: KMAKEL_07150 or KMAKEL_11665 or KMAKEL_13690 or KMAKEL_18435 or KMAKEL_18440

5. Phenylethylalcohol:NAD+ oxidoreductase, EC 1.1.1.1
   NAD + 2-phenylethanol <=> H+ + NADH + alpha-Tolualdehyde  (cytosol)
   Genes: KMAKEL_11665

6. 4-Hydroxyphenylethanol:NAD+ oxidoreductase, EC 1.1.1.1
   NAD + Tyrosol <=> H+ + NADH + 4-Hydroxyphenylacetaldehyde  (cytosol)
   Genes: KMAKEL_11665

7. rxn03282, EC 1.1.1.1
   NAD + 5beta-Cholestane-3alpha,7alpha,26-triol <=> H+ + NADH + 3alpha,7alpha-Dihydroxy-5beta-cholestan-26-al  (cytosol)
   Genes: KMAKEL_11665

8. 3,4-Dihydroxyphenylethyleneglycol:NAD+ oxidoreductase, EC 1.1.1.1
   NAD + 3,4-Dihydroxyphenylethyleneglycol <=> H+ + NADH + 3,4-Dihydroxymandelaldehyde  (cytosol)
   Genes: KMAKEL_11665

9. 3-Methylbutanol:NAD(P) oxidoreductase, EC 1.1.1.1
   NAD + Isoamyl alcohol <=> H+ + NADH + 3-Methylbutanal  (cytosol)
   Genes: KMAKEL_11665

10. 1-hydroxymethylnaphthalene:NAD+ oxidoreductase, EC 1.1.1.1
   NAD + 1-Naphthalenemethanol <=> H+ + NADH + 1-Naphthaldehyde  (cytosol)
   Genes: KMAKEL_11665

11. (2-naphthyl)methanol:NAD+ oxidoreductase, EC 1.1.1.1
   NAD + (2-Naphthyl)methanol <=> H+ + NADH + 2-Naphthaldehyde  (cytosol)
   Genes: KMAKEL_11665

12. Trichloroethanol:NAD+ oxidoreductase, EC 1.1.1.1
   H+ + NADH + Chloral hydrate => H2O + NAD + Trichloroethanol  (cytosol)
   Genes: KMAKEL_11665

13. alcophosphamide:NAD+ oxidoreductase, EC 1.1.1.1
   H+ + NADH + Aldophosphamide <=> NAD + Alcophosphamide  (cytosol)
   Genes: KMAKEL_11665

14. 2-phenyl-1,3-propanediol monocarbamate:NAD+ oxidoreductase, EC 1.1.1.1
   NAD + 2-Phenyl-1,3-propanediol monocarbamate <=> H+ + NADH + 3-Carbamoyl-2-phenylpropionaldehyde  (cytosol)
   Genes: KMAKEL_11665

15. 4-hydroxy-5-phenyltetrahydro-1,3-oxazin-2-one:NAD+ oxidoreductase, EC 1.1.1.1
   NAD + 4-Hydroxy-5-phenyltetrahydro-1,3-oxazin-2-one <=> H+ + NADH + 5-Phenyl-1,3-oxazinane-2,4-dione  (cytosol)
   Genes: KMAKEL_11665

16. trans-3-Chloro-2-propene-1-ol:NAD+ oxidoreductase, EC 1.1.1.1
   NAD + trans-3-Chloro-2-propene-1-ol <=> H+ + NADH + 3-Chloroallyl aldehyde  (cytosol)
   Genes: KMAKEL_11665

17. cis-3-Chloro-2-propene-1-ol:NAD+ oxidoreductase, EC 1.1.1.1
   NAD + cis-3-Chloro-2-propene-1-ol <=> H+ + NADH + cis-3-Chloroallyl aldehyde  (cytosol)
   Genes: KMAKEL_11665

Genes: KMAKEL_11665, KMAKEL_02950, KMAKEL_13125, KMAKEL_07150, KMAKEL_13690, KMAKEL_18435, KMAKEL_18440

Subsystem: acetaldehyde biosynthesis I